One subsystem of AGORA2 Escherichia coli DEC7E, a genome-scale metabolic model of Escherichia coli DEC7E, version 2.01: 11 reactions and 19 genes.

- D-Glutamate <=> 5-Oxo-D-proline + H2O in the cytosol. D-Glutamate hydro-lyase (cyclizing), encoded by ECDEC7E_RS09950.
- D-Glutamate <=> L-glutamate in the cytosol. glutamate racemase (EC 5.1.1.3), encoded by 868169.3.4422.peg.
- 4-Aminobutanoate + 2-Oxoglutarate <=> L-glutamate + Succinic semialdehyde in the cytosol. 4-aminobutyrate transaminase (EC 2.6.1.19), encoded by ECDEC7E_RS16425 or ECDEC7E_RS09615.
- 2-Oxoglutarate + L-alanine <=> L-glutamate + Pyruvate in the cytosol. L-Alanine Transaminase (EC 2.6.1.2), encoded by 868169.3.2541.peg.
- ATP + L-glutamate + H+ <=> ADP + L-Glutamyl 1-phosphate in the cytosol. ATP:L-glutamate 1-phosphotransferase, encoded by ECDEC7E_RS08290 or WP_000111269.1.
- ATP + L-glutamate + Ammonium => ADP + L-glutamine + H+ + phosphate in the cytosol. Glutamine Synthetase (EC 6.3.1.2), encoded by 868169.3.4113_18.peg.
- L-glutamine + H2O => L-glutamate + Ammonium in the cytosol. glutaminase (EC 1.4.1.13, 1.4.7.1, 3.5.1.2, 3.5.1.38, 4.3.3.6, 6.3.4.2, 6.3.5.2, 6.3.5.4, 6.3.5.5), encoded by 868169.3.1625.peg or 868169.3.521.peg.
- L-glutamate + H+ => 4-Aminobutanoate + CO2 in the cytosol. Glutamate Decarboxylase (EC 4.1.1.15), encoded by ECDEC7E_RS15515 or (WP_001295380.1 or WP_000978682.1).
- L-glutamate + H2O + NADP+ <=> 2-Oxoglutarate + H+ + NADPH + Ammonium in the cytosol. glutamate dehydrogenase (NADP) (EC 1.4.1.4), encoded by 868169.3.1900_8.peg.
- 2 L-glutamate + NADP+ <=> 2-Oxoglutarate + L-glutamine + H+ + NADPH in the cytosol. L-Glutamate:NADP+ oxidoreductase (transaminating) (EC 1.4.1.13), encoded by (ECDEC7E_RS06765 or ECDEC7E_RS09895) and ECDEC7E_RS06770.
- 2-Oxoglutarate + L-glutamine + H+ + NADH => 2 L-glutamate + NAD+ in the cytosol. glutamate synthase (NADH2) (EC 1.4.1.13), encoded by 868169.3.3552_1.peg or 868169.3.3553_2.peg.

Genes: ECDEC7E_RS16425, ECDEC7E_RS09615, 868169.3.2541.peg, ECDEC7E_RS08290, WP_000111269.1, 868169.3.4113_18.peg, ECDEC7E_RS15515, WP_001295380.1, WP_000978682.1, 868169.3.1900_8.peg, ECDEC7E_RS09950, 868169.3.1625.peg, 868169.3.521.peg, ECDEC7E_RS06765, ECDEC7E_RS09895, ECDEC7E_RS06770, 868169.3.4422.peg, 868169.3.3552_1.peg, 868169.3.3553_2.peg

Subsystem: Glutamate metabolism